AGORA2 Blautia torques ERR1022357: Starch and sucrose metabolism
Organism: Blautia torques ERR1022357
9 reactions and 6 genes.

- Maltose + maltotriose => D-glucose + Maltotetraose in the cytosol. Amylomaltase (maltotriose) (EC 2.4.1.25), encoded by ERR1022357.contigs.RAST.CDS.476.
- Maltose + Maltotetraose => D-glucose + maltopentaose in the cytosol. Amylomaltase (maltotetraose) (EC 2.4.1.25), encoded by ERR1022357.contigs.RAST.CDS.476.
- Maltose + maltopentaose => D-glucose + Maltohexaose in the cytosol. Amylomaltase (maltopentaose) (EC 2.4.1.25), encoded by ERR1022357.contigs.RAST.CDS.476.
- Maltose + Maltohexaose => D-glucose + maltoheptaose in the cytosol. Amylomaltase (maltohexaose) (EC 2.4.1.25), encoded by ERR1022357.contigs.RAST.CDS.476.
- ADP alpha-D-glucoside(2-) => ADP + Glycogen + H+ in the cytosol. glycogen synthase (ADPGlc) (EC 2.4.1.21), encoded by ERR1022357.contigs.RAST.CDS.1637.
- Glycogen + phosphate => D-Glucose 1-phosphate in the cytosol. glycogen phosphorylase, encoded by ERR1022357.contigs.RAST.CDS.289 or ERR1022357.contigs.RAST.CDS.477.
- H2O + Maltose => 2 D-glucose in the cytosol. Alpha-Glucosidase (EC 3.2.1.20), encoded by ERR1022357.contigs.RAST.CDS.1517.
- H2O + Maltose 6-phosphate => D-Glucose 6-phosphate + D-glucose in the cytosol. maltose-6-phosphate hydrolase (EC 3.2.1.122), no gene assigned.
- H2O + alpha,alpha-Trehalose 6-phosphate => D-Glucose 6-phosphate + D-glucose in the cytosol. trehalose-6-phosphate hydrolase (EC 3.2.1.93), encoded by ERR1022357.contigs.RAST.CDS.1825.